Phenylpropanoid biosynthesis in Helicobacter pylori F16
Subsystem of AGORA2 Helicobacter pylori F16, a genome-scale metabolic model of Helicobacter pylori F16, version 2.01. It holds 4 reactions and 2 genes.
Reactions are grouped by the subsystem they have in other AGORA2 strains.

- Coniferaldehyde + H2O + NADP+ ⇌ Ferulate + 2 H+ + NADPH in the cytoplasm. Coniferyl aldehyde:NADP oxidoreductase, encoded by HPF16_RS01280 or WP_000418361.1.
- Coniferaldehyde + H2O + NAD+ ⇌ Ferulate + 2 H+ + NADH in the cytoplasm. Coniferyl aldehyde:NAD oxidoreductase, encoded by WP_000418361.1 or HPF16_RS01280.
- H2O + NADP+ + Sinapaldehyde ⇌ 2 H+ + NADPH + Sinapate in the cytoplasm. sinapoyl aldehyde:NADP oxidoreductase, encoded by HPF16_RS01280 or WP_000418361.1.
- H2O + NAD+ + Sinapaldehyde ⇌ 2 H+ + NADH + Sinapate in the cytoplasm. sinapoyl aldehyde:NAD oxidoreductase, encoded by WP_000418361.1 or HPF16_RS01280.

Genes: HPF16_RS01280, WP_000418361.1